272633.4 (emmamglass/ProbioticsAndWomensHealth): Chlorocyclohexane and chlorobenzene degradation
Organism: Malacoplasma penetrans HF-2
5 reactions and 1 gene.
The model file names no subsystems; reactions are grouped by the subsystem or pathway that their identifiers have in BiGG, VMH, KEGG or MetaCyc, so a group may be only a fragment of its pathway.
Gene identifiers with a prefix, such as llu:AKJ09_01258, appear to be sequence matches in KEGG and can belong to other species.

1. 4-carboxymethylenebut-2-en-4-olide lactonohydrolase, EC 3.1.1.45
   trans-4-Carboxymethylenebut-2-en-4-olide + H2O ⇌ Maleylacetate + H+  (cytosol)
   Genes: llu:AKJ09_01258

2. 4-Carboxymethylenebut-2-en-4-olide lactonohydrolase, EC 3.1.1.45
   4-Carboxymethylenebut-2-en-4-olide + H2O ⇌ H+ + Maleylacetate  (cytosol)
   Genes: llu:AKJ09_01258

3. 4-carboxymethylenebut-2-en-4-olide lactonohydrolase, EC 3.1.1.45
   2,5-Dichloro-carboxymethylenebut-2-en-4-olide + H2O → 2,5-Dichloro-4-oxohex-2-enedioate + H+  (cytosol)
   Genes: llu:AKJ09_01258

4. 2,3,5-trichlorodienelactone lactonohydrolase, EC 3.1.1.45
   2,3,5-Trichlorodienelactone + H2O → 2,3,5-Trichloromaleylacetate + H+  (cytosol)
   Genes: llu:AKJ09_01258

5. Protoanemonin lactonohydrolase, EC 3.1.1.45
   Protoanemonin + H2O ⇌ cis-Acetylacrylate + H+  (cytosol)
   Genes: llu:AKJ09_01258